Pyrimidine synthesis in Streptococcus pneumoniae MLV 016
Subsystem of AGORA2 Streptococcus pneumoniae MLV 016, a genome-scale metabolic model of Streptococcus pneumoniae MLV 016, version 2.01. It holds 22 reactions and 16 genes.

- 2 ATP + L-glutamine + Water + Bicarbonate → 2 ADP + Carbamoyl phosphate + L-glutamate + 2 proton + hydrogenphosphate in the cytosol. Carbamoyl-Phosphate Synthase (Glutamine-Hydrolysing) (EC 6.3.5.5), encoded by 453366.3.783_1.peg or 453366.3.784_4.peg.
- L-aspartate + Carbamoyl phosphate → N-Carbamoyl-L-aspartate + proton + hydrogenphosphate in the cytosol. aspartate carbamoyltransferase (EC 2.1.3.2), encoded by 453366.3.785_5.peg.
- (S)-dihydroorotate + Water ⇌ N-Carbamoyl-L-aspartate + proton in the cytosol. Dihydroorotase (EC 3.5.2.3), encoded by 453366.3.2131_6.peg.
- ATP + L-glutamine + Water + UTP → ADP + CTP + L-glutamate + 2 proton + hydrogenphosphate in the cytosol. CTP Synthase (Glutamine) (EC 6.3.4.2), encoded by 453366.3.1806_19.peg or 453366.3.2232_19.peg.
- (S)-dihydroorotate + Fumarate → Orotate + Succinate in the cytosol. Fumarate dependent DHORD (EC 1.3.98.1), encoded by 453366.3.491_9.peg.
- Orotate + 5-Phospho-alpha-D-ribose 1-diphosphate → Orotidine 5-phosphate + Diphosphate in the cytosol. Orotidine-5-phosphate pyrophosphate phosphoribosyltransferase (EC 2.4.2.10), encoded by 453366.3.429_13.peg.
- proton + Orotidine 5-phosphate → Carbon dioxide + UMP in the cytosol. Orotidine-5-Phosphate Decarboxylase (EC 4.1.1.23), encoded by 453366.3.428_14.peg.
- ATP + Uridine → ADP + proton + UMP in the cytosol. Uridine Kinase (ATP:Uridine) (EC 2.7.1.213, 2.7.1.48), encoded by SPMLV016_RS14470.
- Cytidine + dCTP → CMP + dCDP + proton in the cytosol. cytidine kinase (dCTP:Cytidine) (EC 2.7.1.48), encoded by SPMLV016_RS14470.
- Cytidine + dUTP → CMP + dUDP + proton in the cytosol. cytidine kinase (dUTP:Cytidine) (EC 2.7.1.48), encoded by SPMLV016_RS14470.
- Cytidine + dATP → CMP + dADP + proton in the cytosol. cytidine kinase (dATP:Cytidine) (EC 2.7.1.48), encoded by SPMLV016_RS14470.
- Cytidine + dGTP → CMP + dGDP + proton in the cytosol. cytidine kinase (dGTP:Cytidine) (EC 2.7.1.48), encoded by SPMLV016_RS14470.
- Cytidine + dTTP → CMP + dTDP + proton in the cytosol. cytidine kinase (dTTP:Cytidine) (EC 2.7.1.48), encoded by SPMLV016_RS14470.
- GTP + Uridine → GDP + proton + UMP in the cytosol. uridine kinase (GTP:Uridine) (EC 2.7.1.48), encoded by SPMLV016_RS14470.
- ITP(3-) + Uridine → proton + IDP(3-) + UMP in the cytosol. uridine kinase (ITP:Uridine) (EC 2.7.1.48), encoded by SPMLV016_RS14470.
- Uridine + UTP → proton + UDP + UMP in the cytosol. uridine kinase (UTP:Uridine) (EC 2.7.1.48), encoded by SPMLV016_RS14470.
- dCTP + Uridine → dCDP + proton + UMP in the cytosol. uridine kinase (dCTP:Uridine) (EC 2.7.1.48), encoded by SPMLV016_RS14470.
- dUTP + Uridine → dUDP + proton + UMP in the cytosol. uridine kinase (dUTP:Uridine) (EC 2.7.1.48), encoded by SPMLV016_RS14470.
- dATP + Uridine → dADP + proton + UMP in the cytosol. uridine kinase (dATP:Uridine) (EC 2.7.1.48), encoded by SPMLV016_RS14470.
- dGTP + Uridine → dGDP + proton + UMP in the cytosol. uridine kinase (dGTP:Uridine) (EC 2.7.1.48), encoded by SPMLV016_RS14470.
- dTTP + Uridine → dTDP + proton + UMP in the cytosol. uridine kinase (dTTP:Uridine) (EC 2.7.1.48), encoded by SPMLV016_RS14470.
- alpha-D-Ribose 5-phosphate + uracil ⇌ Water + Pseudouridine 5-phosphate in the cytosol. yUMP synthetase (EC 4.2.1.70), encoded by (SPMLV016_RS14460 and SPMLV016_RS06350) or (SPMLV016_RS05195 and unknown genes and SPMLV016_RS07875 and (SPMLV016_RS06860 or SPMLV016_RS10765)).